ecModel_batch (SysBioChalmers/EnzymeConstrained_humanModels): Fatty acid oxidation (part 6 of 8)
Organism: Homo sapiens
1254 reactions and 59 genes.

823. Isomerization (C22:5), Peroxisomal (No2)
   1.0175e-05 prot_O75521 [extracellular] + pmet_FAOXC225x [peroxisome] → 2,7,10,13,16-Docosapentenoyl Coenzyme A [peroxisome]
   Genes: ECI2

824. Beta Oxidation of Long Chain Fatty Acid (No2)
   1.5288e-07 prot_Q08426 [extracellular] + pmet_FAOXC2452256x [peroxisome] → (4Z,7Z,10Z,13Z,16Z)-docosapentaenoyl-CoA [peroxisome] + acetyl-CoA [peroxisome] + H+ [peroxisome] + H2O2 [peroxisome] + NADH [peroxisome]
   Genes: EHHADH

825. Beta Oxidation of Long Chain Fatty Acid (No3)
   1.4172e-06 prot_P51659 [extracellular] + pmet_FAOXC2452256x [peroxisome] → (4Z,7Z,10Z,13Z,16Z)-docosapentaenoyl-CoA [peroxisome] + acetyl-CoA [peroxisome] + H+ [peroxisome] + H2O2 [peroxisome] + NADH [peroxisome]
   Genes: HSD17B4

826. Beta Oxidation of Long Chain Fatty Acid (No4)
   12.8601 prot_Q15067 [extracellular] + pmet_FAOXC2452256x [peroxisome] → (4Z,7Z,10Z,13Z,16Z)-docosapentaenoyl-CoA [peroxisome] + acetyl-CoA [peroxisome] + H+ [peroxisome] + H2O2 [peroxisome] + NADH [peroxisome]
   Genes: ACOX1

827. Beta Oxidation of Long Chain Fatty Acid (arm)
   (6Z,9Z,12Z,15Z,18Z,21Z)-tetracosahexaenoyl-CoA + CoA + H2O + NAD+ + O2 → pmet_FAOXC246226x  (peroxisome)
   Genes: ACAA1 or EHHADH or HSD17B4 or ACOX1

828. Beta Oxidation of Long Chain Fatty Acid (No1)
   1.8769e-05 prot_P09110 [extracellular] + pmet_FAOXC246226x [peroxisome] → (4Z,7Z,10Z,13Z,16Z,19Z)-docosahexaenoyl-CoA [peroxisome] + acetyl-CoA [peroxisome] + H+ [peroxisome] + H2O2 [peroxisome] + NADH [peroxisome]
   Genes: ACAA1

829. Beta Oxidation of Long Chain Fatty Acid (arm)
   (4Z,7Z,10Z,13Z,16Z,19Z)-docosahexaenoyl-CoA + CoA + H2O + NAD+ → pmet_FAOXC226205x  (peroxisome)
   Genes: ACAA1 or EHHADH or HSD17B4 or ACOX1

830. Beta Oxidation of Long Chain Fatty Acid (No1)
   1.8769e-05 prot_P09110 [extracellular] + pmet_FAOXC226205x [peroxisome] → acetyl-CoA [peroxisome] + H+ [peroxisome] + NADH [peroxisome] + (5Z,8Z,11Z,14Z,17Z)-eicosapentaenoyl-CoA [peroxisome]
   Genes: ACAA1

831. Beta Oxidation of Long Chain Fatty Acid (No2)
   1.5288e-07 prot_Q08426 [extracellular] + pmet_FAOXC226205x [peroxisome] → acetyl-CoA [peroxisome] + H+ [peroxisome] + NADH [peroxisome] + (5Z,8Z,11Z,14Z,17Z)-eicosapentaenoyl-CoA [peroxisome]
   Genes: EHHADH

832. Beta Oxidation of Long Chain Fatty Acid (No3)
   1.4172e-06 prot_P51659 [extracellular] + pmet_FAOXC226205x [peroxisome] → acetyl-CoA [peroxisome] + H+ [peroxisome] + NADH [peroxisome] + (5Z,8Z,11Z,14Z,17Z)-eicosapentaenoyl-CoA [peroxisome]
   Genes: HSD17B4

833. Beta Oxidation of Long Chain Fatty Acid (No4)
   12.8601 prot_Q15067 [extracellular] + pmet_FAOXC226205x [peroxisome] → acetyl-CoA [peroxisome] + H+ [peroxisome] + NADH [peroxisome] + (5Z,8Z,11Z,14Z,17Z)-eicosapentaenoyl-CoA [peroxisome]
   Genes: ACOX1

834. Beta Oxidation of Long Chain Fatty Acid (No2)
   1.5288e-07 prot_Q08426 [extracellular] + pmet_FAOXC246226x [peroxisome] → (4Z,7Z,10Z,13Z,16Z,19Z)-docosahexaenoyl-CoA [peroxisome] + acetyl-CoA [peroxisome] + H+ [peroxisome] + H2O2 [peroxisome] + NADH [peroxisome]
   Genes: EHHADH

835. Beta Oxidation of Long Chain Fatty Acid (No3)
   1.4172e-06 prot_P51659 [extracellular] + pmet_FAOXC246226x [peroxisome] → (4Z,7Z,10Z,13Z,16Z,19Z)-docosahexaenoyl-CoA [peroxisome] + acetyl-CoA [peroxisome] + H+ [peroxisome] + H2O2 [peroxisome] + NADH [peroxisome]
   Genes: HSD17B4

836. Beta Oxidation of Long Chain Fatty Acid (No4)
   12.8601 prot_Q15067 [extracellular] + pmet_FAOXC246226x [peroxisome] → (4Z,7Z,10Z,13Z,16Z,19Z)-docosahexaenoyl-CoA [peroxisome] + acetyl-CoA [peroxisome] + H+ [peroxisome] + H2O2 [peroxisome] + NADH [peroxisome]
   Genes: ACOX1

837. Beta Oxidation of Long Chain Fatty Acid (arm)
   CoA + H2O + hexacosanoyl-CoA + NAD+ + O2 → pmet_FAOXC260240x  (peroxisome)
   Genes: ACAA1 or EHHADH or HSD17B4 or ACOX1

838. Beta Oxidation of Long Chain Fatty Acid (No1)
   1.8769e-05 prot_P09110 [extracellular] + pmet_FAOXC260240x [peroxisome] → acetyl-CoA [peroxisome] + H+ [peroxisome] + H2O2 [peroxisome] + NADH [peroxisome] + tetracosanoyl-CoA [peroxisome]
   Genes: ACAA1

839. Beta Oxidation of Long Chain Fatty Acid (arm)
   2 CoA + 2 H2O + 2 NAD+ + 2 O2 + tetracosanoyl-CoA → pmet_FAOXC240200x  (peroxisome)
   Genes: ACAA1 or EHHADH or HSD17B4 or ACOX1

840. Beta Oxidation of Long Chain Fatty Acid (No1)
   1.8769e-05 prot_P09110 [extracellular] + pmet_FAOXC240200x [peroxisome] → 2 acetyl-CoA [peroxisome] + eicosanoyl-CoA [peroxisome] + 2 H+ [peroxisome] + 2 H2O2 [peroxisome] + 2 NADH [peroxisome]
   Genes: ACAA1

841. Beta Oxidation of Long Chain Fatty Acid (arm)
   CoA + eicosanoyl-CoA + H2O + NAD+ + O2 → pmet_FAOXC200180x  (peroxisome)
   Genes: ACAA1 or EHHADH or HSD17B4 or ACOX1

842. Beta Oxidation of Long Chain Fatty Acid (No1)
   1.8769e-05 prot_P09110 [extracellular] + pmet_FAOXC200180x [peroxisome] → acetyl-CoA [peroxisome] + H+ [peroxisome] + H2O2 [peroxisome] + NADH [peroxisome] + stearoyl-CoA [peroxisome]
   Genes: ACAA1

843. Beta Oxidation of Long Chain Fatty Acid (arm)
   CoA + H2O + NAD+ + O2 + stearoyl-CoA → pmet_FAOXC180x  (peroxisome)
   Genes: ACAA1 or EHHADH or HSD17B4 or ACOX1

844. Beta Oxidation of Long Chain Fatty Acid (No1)
   1.8769e-05 prot_P09110 [extracellular] + pmet_FAOXC180x [peroxisome] → acetyl-CoA [peroxisome] + H+ [peroxisome] + H2O2 [peroxisome] + NADH [peroxisome] + palmitoyl-CoA [peroxisome]
   Genes: ACAA1

845. Beta Oxidation of Long Chain Fatty Acid (No2)
   1.5288e-07 prot_Q08426 [extracellular] + pmet_FAOXC180x [peroxisome] → acetyl-CoA [peroxisome] + H+ [peroxisome] + H2O2 [peroxisome] + NADH [peroxisome] + palmitoyl-CoA [peroxisome]
   Genes: EHHADH

846. Beta Oxidation of Long Chain Fatty Acid (No3)
   1.4172e-06 prot_P51659 [extracellular] + pmet_FAOXC180x [peroxisome] → acetyl-CoA [peroxisome] + H+ [peroxisome] + H2O2 [peroxisome] + NADH [peroxisome] + palmitoyl-CoA [peroxisome]
   Genes: HSD17B4

847. Beta Oxidation of Long Chain Fatty Acid (No4)
   12.8601 prot_Q15067 [extracellular] + pmet_FAOXC180x [peroxisome] → acetyl-CoA [peroxisome] + H+ [peroxisome] + H2O2 [peroxisome] + NADH [peroxisome] + palmitoyl-CoA [peroxisome]
   Genes: ACOX1

848. Beta Oxidation of Long Chain Fatty Acid (No2)
   1.5288e-07 prot_Q08426 [extracellular] + pmet_FAOXC200180x [peroxisome] → acetyl-CoA [peroxisome] + H+ [peroxisome] + H2O2 [peroxisome] + NADH [peroxisome] + stearoyl-CoA [peroxisome]
   Genes: EHHADH

849. Beta Oxidation of Long Chain Fatty Acid (No3)
   1.4172e-06 prot_P51659 [extracellular] + pmet_FAOXC200180x [peroxisome] → acetyl-CoA [peroxisome] + H+ [peroxisome] + H2O2 [peroxisome] + NADH [peroxisome] + stearoyl-CoA [peroxisome]
   Genes: HSD17B4

850. Beta Oxidation of Long Chain Fatty Acid (No4)
   12.8601 prot_Q15067 [extracellular] + pmet_FAOXC200180x [peroxisome] → acetyl-CoA [peroxisome] + H+ [peroxisome] + H2O2 [peroxisome] + NADH [peroxisome] + stearoyl-CoA [peroxisome]
   Genes: ACOX1

851. Beta Oxidation of Long Chain Fatty Acid (No2)
   3.0575e-07 prot_Q08426 [extracellular] + pmet_FAOXC240200x [peroxisome] → 2 acetyl-CoA [peroxisome] + eicosanoyl-CoA [peroxisome] + 2 H+ [peroxisome] + 2 H2O2 [peroxisome] + 2 NADH [peroxisome]
   Genes: EHHADH

852. Beta Oxidation of Long Chain Fatty Acid (No3)
   1.4172e-06 prot_P51659 [extracellular] + pmet_FAOXC240200x [peroxisome] → 2 acetyl-CoA [peroxisome] + eicosanoyl-CoA [peroxisome] + 2 H+ [peroxisome] + 2 H2O2 [peroxisome] + 2 NADH [peroxisome]
   Genes: HSD17B4

853. Beta Oxidation of Long Chain Fatty Acid (No4)
   12.8601 prot_Q15067 [extracellular] + pmet_FAOXC240200x [peroxisome] → 2 acetyl-CoA [peroxisome] + eicosanoyl-CoA [peroxisome] + 2 H+ [peroxisome] + 2 H2O2 [peroxisome] + 2 NADH [peroxisome]
   Genes: ACOX1

854. Fatty Acid Beta Oxidation (C24->C22), Peroxisomal (arm)
   CoA + H2O + NAD+ + O2 + tetracosanoyl-CoA → pmet_FAOXC24C22x  (peroxisome)
   Genes: ACAA1 or EHHADH or HSD17B4 or ACOX1

855. Fatty Acid Beta Oxidation (C24->C22), Peroxisomal (No1)
   1.8769e-05 prot_P09110 [extracellular] + pmet_FAOXC24C22x [peroxisome] → acetyl-CoA [peroxisome] + docosanoyl-CoA [peroxisome] + H+ [peroxisome] + H2O2 [peroxisome] + NADH [peroxisome]
   Genes: ACAA1

856. Fatty Acid Beta Oxidation (C22->C20), Peroxisomal (arm)
   CoA + docosanoyl-CoA + H2O + NAD+ + O2 → pmet_FAOXC22C20x  (peroxisome)
   Genes: ACAA1 or EHHADH or HSD17B4 or ACOX1

857. Fatty Acid Beta Oxidation (C22->C20), Peroxisomal (No1)
   1.8769e-05 prot_P09110 [extracellular] + pmet_FAOXC22C20x [peroxisome] → acetyl-CoA [peroxisome] + eicosanoyl-CoA [peroxisome] + H+ [peroxisome] + H2O2 [peroxisome] + NADH [peroxisome]
   Genes: ACAA1

858. Fatty Acid Beta Oxidation (C22->C20), Peroxisomal (No2)
   1.5288e-07 prot_Q08426 [extracellular] + pmet_FAOXC22C20x [peroxisome] → acetyl-CoA [peroxisome] + eicosanoyl-CoA [peroxisome] + H+ [peroxisome] + H2O2 [peroxisome] + NADH [peroxisome]
   Genes: EHHADH

859. Fatty Acid Beta Oxidation (C22->C20), Peroxisomal (No3)
   1.4172e-06 prot_P51659 [extracellular] + pmet_FAOXC22C20x [peroxisome] → acetyl-CoA [peroxisome] + eicosanoyl-CoA [peroxisome] + H+ [peroxisome] + H2O2 [peroxisome] + NADH [peroxisome]
   Genes: HSD17B4

860. Fatty Acid Beta Oxidation (C22->C20), Peroxisomal (No4)
   12.8601 prot_Q15067 [extracellular] + pmet_FAOXC22C20x [peroxisome] → acetyl-CoA [peroxisome] + eicosanoyl-CoA [peroxisome] + H+ [peroxisome] + H2O2 [peroxisome] + NADH [peroxisome]
   Genes: ACOX1

861. Fatty Acid Beta Oxidation (C24->C22), Peroxisomal (No2)
   1.5288e-07 prot_Q08426 [extracellular] + pmet_FAOXC24C22x [peroxisome] → acetyl-CoA [peroxisome] + docosanoyl-CoA [peroxisome] + H+ [peroxisome] + H2O2 [peroxisome] + NADH [peroxisome]
   Genes: EHHADH

862. Fatty Acid Beta Oxidation (C24->C22), Peroxisomal (No3)
   1.4172e-06 prot_P51659 [extracellular] + pmet_FAOXC24C22x [peroxisome] → acetyl-CoA [peroxisome] + docosanoyl-CoA [peroxisome] + H+ [peroxisome] + H2O2 [peroxisome] + NADH [peroxisome]
   Genes: HSD17B4

863. Fatty Acid Beta Oxidation (C24->C22), Peroxisomal (No4)
   12.8601 prot_Q15067 [extracellular] + pmet_FAOXC24C22x [peroxisome] → acetyl-CoA [peroxisome] + docosanoyl-CoA [peroxisome] + H+ [peroxisome] + H2O2 [peroxisome] + NADH [peroxisome]
   Genes: ACOX1

864. Beta Oxidation of Long Chain Fatty Acid (No2)
   1.5288e-07 prot_Q08426 [extracellular] + pmet_FAOXC260240x [peroxisome] → acetyl-CoA [peroxisome] + H+ [peroxisome] + H2O2 [peroxisome] + NADH [peroxisome] + tetracosanoyl-CoA [peroxisome]
   Genes: EHHADH

865. Beta Oxidation of Long Chain Fatty Acid (No3)
   1.4172e-06 prot_P51659 [extracellular] + pmet_FAOXC260240x [peroxisome] → acetyl-CoA [peroxisome] + H+ [peroxisome] + H2O2 [peroxisome] + NADH [peroxisome] + tetracosanoyl-CoA [peroxisome]
   Genes: HSD17B4

866. Beta Oxidation of Long Chain Fatty Acid (No4)
   12.8601 prot_Q15067 [extracellular] + pmet_FAOXC260240x [peroxisome] → acetyl-CoA [peroxisome] + H+ [peroxisome] + H2O2 [peroxisome] + NADH [peroxisome] + tetracosanoyl-CoA [peroxisome]
   Genes: ACOX1

867. Lipase, Extracellular (No1)
   H2O + 1-acylglycerol-3P-LD-TG1 pool + 3.1095e-08 prot_P11150 → glycerol + H+ + R Total 2 Position  (extracellular)
   Genes: LIPC

868. Long-Chain-Fatty-Acid---Coa Ligase (arm)
   ATP + CoA + palmitolate → pmet_r1252  (cytosol)
   Genes: ACSL4 or ACSL3 or ACSBG2 or SLC27A2 or ACSL1 or ACSL6 or ACSL5

869. Long-Chain-Fatty-Acid---Coa Ligase (No1)
   0.0095785 prot_O60488 [extracellular] + pmet_r1252 [cytosol] → AMP [cytosol] + PPi [cytosol] + (2E)-hexadecenoyl-CoA [cytosol]
   Genes: ACSL4

870. Long-Chain-Fatty-Acid---Coa Ligase (No2)
   0.0095785 prot_O95573 [extracellular] + pmet_r1252 [cytosol] → AMP [cytosol] + PPi [cytosol] + (2E)-hexadecenoyl-CoA [cytosol]
   Genes: ACSL3

871. Long-Chain-Fatty-Acid---Coa Ligase (No3)
   0.0095785 prot_Q5FVE4 [extracellular] + pmet_r1252 [cytosol] → AMP [cytosol] + PPi [cytosol] + (2E)-hexadecenoyl-CoA [cytosol]
   Genes: ACSBG2

872. Long-Chain-Fatty-Acid---Coa Ligase (No4)
   0.0095785 prot_O14975 [extracellular] + pmet_r1252 [cytosol] → AMP [cytosol] + PPi [cytosol] + (2E)-hexadecenoyl-CoA [cytosol]
   Genes: SLC27A2

873. Long-Chain-Fatty-Acid---Coa Ligase (No5)
   0.0095785 prot_P33121 [extracellular] + pmet_r1252 [cytosol] → AMP [cytosol] + PPi [cytosol] + (2E)-hexadecenoyl-CoA [cytosol]
   Genes: ACSL1

874. Long-Chain-Fatty-Acid---Coa Ligase (No6)
   0.0095785 prot_Q9UKU0 [extracellular] + pmet_r1252 [cytosol] → AMP [cytosol] + PPi [cytosol] + (2E)-hexadecenoyl-CoA [cytosol]
   Genes: ACSL6

875. Long-Chain-Fatty-Acid---Coa Ligase (No7)
   0.0095785 prot_Q9ULC5 [extracellular] + pmet_r1252 [cytosol] → AMP [cytosol] + PPi [cytosol] + (2E)-hexadecenoyl-CoA [cytosol]
   Genes: ACSL5

876. Long-Chain-Fatty-Acid---Coa Ligase (arm)
   ATP + CoA + 8 H+ + stearidonic acid → pmet_r1253  (endoplasmic reticulum)
   Genes: ACSL4 or ACSL3 or ACSBG2 or SLC27A2 or ACSL1 or ACSL6 or ACSL5

877. Long-Chain-Fatty-Acid---Coa Ligase (No1)
   0.0095785 prot_O60488 [extracellular] + pmet_r1253 [endoplasmic reticulum] → AMP [endoplasmic reticulum] + PPi [endoplasmic reticulum] + stearoyl-CoA [endoplasmic reticulum]
   Genes: ACSL4

878. Long-Chain-Fatty-Acid---Coa Ligase (No2)
   0.0095785 prot_O95573 [extracellular] + pmet_r1253 [endoplasmic reticulum] → AMP [endoplasmic reticulum] + PPi [endoplasmic reticulum] + stearoyl-CoA [endoplasmic reticulum]
   Genes: ACSL3

879. Long-Chain-Fatty-Acid---Coa Ligase (No3)
   0.0095785 prot_Q5FVE4 [extracellular] + pmet_r1253 [endoplasmic reticulum] → AMP [endoplasmic reticulum] + PPi [endoplasmic reticulum] + stearoyl-CoA [endoplasmic reticulum]
   Genes: ACSBG2

880. Long-Chain-Fatty-Acid---Coa Ligase (No4)
   0.0095785 prot_O14975 [extracellular] + pmet_r1253 [endoplasmic reticulum] → AMP [endoplasmic reticulum] + PPi [endoplasmic reticulum] + stearoyl-CoA [endoplasmic reticulum]
   Genes: SLC27A2

881. Long-Chain-Fatty-Acid---Coa Ligase (No5)
   0.0095785 prot_P33121 [extracellular] + pmet_r1253 [endoplasmic reticulum] → AMP [endoplasmic reticulum] + PPi [endoplasmic reticulum] + stearoyl-CoA [endoplasmic reticulum]
   Genes: ACSL1

882. Long-Chain-Fatty-Acid---Coa Ligase (No6)
   0.0095785 prot_Q9UKU0 [extracellular] + pmet_r1253 [endoplasmic reticulum] → AMP [endoplasmic reticulum] + PPi [endoplasmic reticulum] + stearoyl-CoA [endoplasmic reticulum]
   Genes: ACSL6

883. Long-Chain-Fatty-Acid---Coa Ligase (No7)
   0.0095785 prot_Q9ULC5 [extracellular] + pmet_r1253 [endoplasmic reticulum] → AMP [endoplasmic reticulum] + PPi [endoplasmic reticulum] + stearoyl-CoA [endoplasmic reticulum]
   Genes: ACSL5

884. Long-Chain-Acyl Coenzyme A Dehydrogenase (arm)
   3-oxooleoyl-CoA + CoA → pmet_r1481  (mitochondria)
   Genes: ACAA1 or HADHB or ACAA2

885. Long-Chain-Acyl Coenzyme A Dehydrogenase (No1)
   1.8769e-05 prot_P09110 [extracellular] + pmet_r1481 [mitochondria] → acetyl-CoA [mitochondria] + palmitoleoyl-CoA [mitochondria]
   Genes: ACAA1

886. Long-Chain-Acyl Coenzyme A Dehydrogenase (No2)
   1.8769e-05 prot_P55084 [extracellular] + pmet_r1481 [mitochondria] → acetyl-CoA [mitochondria] + palmitoleoyl-CoA [mitochondria]
   Genes: HADHB

887. Long-Chain-Acyl Coenzyme A Dehydrogenase (No3)
   1.8769e-05 prot_P42765 [extracellular] + pmet_r1481 [mitochondria] → acetyl-CoA [mitochondria] + palmitoleoyl-CoA [mitochondria]
   Genes: ACAA2

888. Long-Chain-Fatty-Acid- Coenzyme A Ligase (arm)
   ATP + CoA + palmitolate → pmet_RE2912M  (mitochondria)
   Genes: ACSL4 or ACSL3 or ACSL1 or ACSL6 or ACSL5

889. Long-Chain-Fatty-Acid- Coenzyme A Ligase (No1)
   0.0095785 prot_O60488 [extracellular] + pmet_RE2912M [mitochondria] → AMP [mitochondria] + palmitoleoyl-CoA [mitochondria] + PPi [mitochondria]
   Genes: ACSL4

890. Long-Chain-Fatty-Acid- Coenzyme A Ligase (No2)
   0.0095785 prot_O95573 [extracellular] + pmet_RE2912M [mitochondria] → AMP [mitochondria] + palmitoleoyl-CoA [mitochondria] + PPi [mitochondria]
   Genes: ACSL3

891. Long-Chain-Fatty-Acid- Coenzyme A Ligase (No3)
   0.0095785 prot_P33121 [extracellular] + pmet_RE2912M [mitochondria] → AMP [mitochondria] + palmitoleoyl-CoA [mitochondria] + PPi [mitochondria]
   Genes: ACSL1

892. Long-Chain-Fatty-Acid- Coenzyme A Ligase (No4)
   0.0095785 prot_Q9UKU0 [extracellular] + pmet_RE2912M [mitochondria] → AMP [mitochondria] + palmitoleoyl-CoA [mitochondria] + PPi [mitochondria]
   Genes: ACSL6

893. Long-Chain-Fatty-Acid- Coenzyme A Ligase (No5)
   0.0095785 prot_Q9ULC5 [extracellular] + pmet_RE2912M [mitochondria] → AMP [mitochondria] + palmitoleoyl-CoA [mitochondria] + PPi [mitochondria]
   Genes: ACSL5

894. Acyl Coenzyme A Oxidase (No1)
   cis,cis-myristo-5,8-dienoyl-CoA [mitochondria] + O2 [mitochondria] + 12.8601 prot_Q15067 [extracellular] → H2O2 [mitochondria] + trans-2-cis,cis-5,8-tetradecatrienoyl-CoA [mitochondria]
   Genes: ACOX1

895. Fatty Acid Beta Oxidation (C10:1->C8:0), Peroxisomal (arm)
   (2E)-decenoyl-CoA + CoA + H2O + NAD+ → pmet_FAOXC101C8x  (peroxisome)
   Genes: ACAA1 or EHHADH or HSD17B4

896. Fatty Acid Beta Oxidation (C10:1->C8:0), Peroxisomal (No1)
   1.8769e-05 prot_P09110 [extracellular] + pmet_FAOXC101C8x [peroxisome] → acetyl-CoA [peroxisome] + H+ [peroxisome] + NADH [peroxisome] + octanoyl-CoA [peroxisome]
   Genes: ACAA1

897. Fatty Acid Beta Oxidation (C10:1->C8:0), Peroxisomal (No2)
   1.5288e-07 prot_Q08426 [extracellular] + pmet_FAOXC101C8x [peroxisome] → acetyl-CoA [peroxisome] + H+ [peroxisome] + NADH [peroxisome] + octanoyl-CoA [peroxisome]
   Genes: EHHADH

898. Fatty Acid Beta Oxidation (C10:1->C8:0), Peroxisomal (No3)
   1.0684e-05 prot_P51659 [extracellular] + pmet_FAOXC101C8x [peroxisome] → acetyl-CoA [peroxisome] + H+ [peroxisome] + NADH [peroxisome] + octanoyl-CoA [peroxisome]
   Genes: HSD17B4

899. Fatty Acid Beta Xoidation (C12:1->C10), Peroxisomal (arm)
   (2E)-dodecenoyl-CoA + CoA + H2O + NAD+ → pmet_FAOXC121C10x  (peroxisome)
   Genes: ACAA1 or EHHADH or HSD17B4

900. Fatty Acid Beta Xoidation (C12:1->C10), Peroxisomal (No1)
   1.8769e-05 prot_P09110 [extracellular] + pmet_FAOXC121C10x [peroxisome] → acetyl-CoA [peroxisome] + decanoyl-CoA [peroxisome] + H+ [peroxisome] + NADH [peroxisome]
   Genes: ACAA1

901. Fatty Acid Beta Xoidation (C12:1->C10), Peroxisomal (No2)
   1.5288e-07 prot_Q08426 [extracellular] + pmet_FAOXC121C10x [peroxisome] → acetyl-CoA [peroxisome] + decanoyl-CoA [peroxisome] + H+ [peroxisome] + NADH [peroxisome]
   Genes: EHHADH

902. Fatty Acid Beta Xoidation (C12:1->C10), Peroxisomal (No3)
   1.4172e-06 prot_P51659 [extracellular] + pmet_FAOXC121C10x [peroxisome] → acetyl-CoA [peroxisome] + decanoyl-CoA [peroxisome] + H+ [peroxisome] + NADH [peroxisome]
   Genes: HSD17B4

903. Fatty Acid Alpha Oxidation (2-Hydroxyphytanoyl Coenzyme A) (NADP), Peroxisomal (arm)
   2-hydroxyphytanoyl-CoA + H2O + NADP+ → pmet_FAOXC15NADPx  (peroxisome)
   Genes: ALDH3A2 or HACL1

904. Fatty Acid Alpha Oxidation (2-Hydroxyphytanoyl Coenzyme A) (NADP), Peroxisomal (No1)
   7.4873e-05 prot_P51648 [extracellular] + pmet_FAOXC15NADPx [peroxisome] → formyl-CoA [peroxisome] + 2 H+ [peroxisome] + NADPH [peroxisome] + pristanic acid [peroxisome]
   Genes: ALDH3A2

905. RE3072X (reversible) (No1)
   2(S)-pristanal [peroxisome] + formyl-CoA [peroxisome] + 2.0576e-06 prot_Q9UJ83 [extracellular] → 3(S)-2-Hydroxyphytanoyl Coenzyme A [peroxisome]
   Genes: HACL1

906. RE3072X (No1)
   3(S)-2-Hydroxyphytanoyl Coenzyme A [peroxisome] + 2.0576e-06 prot_Q9UJ83 [extracellular] → 2(S)-pristanal [peroxisome] + formyl-CoA [peroxisome]
   Genes: HACL1

907. Long-Chain-Fatty-Acid- Coenzyme A Ligase (arm)
   ATP + CoA + pristanic acid → pmet_RE3074X  (peroxisome)
   Genes: ACSL4 or ACSL3 or SLC27A2 or ACSL1 or ACSL6 or ACSL5

908. Long-Chain-Fatty-Acid- Coenzyme A Ligase (No1)
   0.0095785 prot_O60488 [extracellular] + pmet_RE3074X [peroxisome] → (2S)-pristanoyl-CoA [peroxisome] + AMP [peroxisome] + PPi [peroxisome]
   Genes: ACSL4

909. Long-Chain-Fatty-Acid- Coenzyme A Ligase (reversible) (arm)
   (2S)-pristanoyl-CoA + AMP + PPi → pmet_RE3074X_REV  (peroxisome)
   Genes: ACSL4 or ACSL3 or SLC27A2 or ACSL1 or ACSL6 or ACSL5

910. Long-Chain-Fatty-Acid- Coenzyme A Ligase (reversible) (No1)
   0.00023148 prot_O60488 [extracellular] + pmet_RE3074X_REV [peroxisome] → ATP [peroxisome] + CoA [peroxisome] + pristanic acid [peroxisome]
   Genes: ACSL4

911. Fatty Acid Activation (C15), Peroxisomal (No1)
   ATP [peroxisome] + CoA [peroxisome] + pristanic acid [peroxisome] + 0.0095785 prot_O14975 [extracellular] → AMP [peroxisome] + PPi [peroxisome] + Pristanoyl Coenzyme A [peroxisome]
   Genes: SLC27A2

912. Fatty Acid Beta Oxidation (C15Br->C13Br), Peroxisomal (arm)
   CoA + H2O + NAD+ + O2 + Pristanoyl Coenzyme A → pmet_FAOXC15BRC13BRx  (peroxisome)
   Genes: ACAA1 or ACOX3 or EHHADH or HSD17B4

913. Fatty Acid Beta Oxidation (C15Br->C13Br), Peroxisomal (No1)
   1.8769e-05 prot_P09110 [extracellular] + pmet_FAOXC15BRC13BRx [peroxisome] → 4,8,12-trimethyltridecanoyl-CoA [peroxisome] + H+ [peroxisome] + H2O2 [peroxisome] + NADH [peroxisome] + propanoyl-CoA [peroxisome]
   Genes: ACAA1

914. Fatty Acid Beta Oxidation (C13Br->C11Br), Peroxisomal (arm)
   4,8,12-trimethyltridecanoyl-CoA + CoA + H2O + NAD+ + O2 → pmet_FAOXC13BRC11BRx  (peroxisome)
   Genes: ACAA1 or ACOX3 or EHHADH or HSD17B4

915. Fatty Acid Beta Oxidation (C13Br->C11Br), Peroxisomal (No1)
   1.8769e-05 prot_P09110 [extracellular] + pmet_FAOXC13BRC11BRx [peroxisome] → acetyl-CoA [peroxisome] + H+ [peroxisome] + H2O2 [peroxisome] + NADH [peroxisome] + 2,6,10-Trimethyl Undecanoyl Coenzyme A [peroxisome]
   Genes: ACAA1

916. Fatty Acid Beta Oxidation (C11Br->C9Br), Peroxisomal (arm)
   CoA + H+ + H2O + NAD+ + O2 + 2,6,10-Trimethyl Undecanoyl Coenzyme A → pmet_FAOXC11BRC9BRx  (peroxisome)
   Genes: ACAA1 or ACOX3 or EHHADH or HSD17B4

917. Fatty Acid Beta Oxidation (C11Br->C9Br), Peroxisomal (No1)
   1.8769e-05 prot_P09110 [extracellular] + pmet_FAOXC11BRC9BRx [peroxisome] → H2O2 [peroxisome] + NADH [peroxisome] + propanoyl-CoA [peroxisome] + 4,8 Dimethylnonanoyl Coenzyme A [peroxisome]
   Genes: ACAA1

918. Fatty Acid Beta Oxidation (C11Br->C9Br), Peroxisomal (No2)
   12.8601 prot_O15254 [extracellular] + pmet_FAOXC11BRC9BRx [peroxisome] → H2O2 [peroxisome] + NADH [peroxisome] + propanoyl-CoA [peroxisome] + 4,8 Dimethylnonanoyl Coenzyme A [peroxisome]
   Genes: ACOX3

919. Fatty Acid Beta Oxidation (C11Br->C9Br), Peroxisomal (No3)
   1.5288e-07 prot_Q08426 [extracellular] + pmet_FAOXC11BRC9BRx [peroxisome] → H2O2 [peroxisome] + NADH [peroxisome] + propanoyl-CoA [peroxisome] + 4,8 Dimethylnonanoyl Coenzyme A [peroxisome]
   Genes: EHHADH

920. Fatty Acid Beta Oxidation (C11Br->C9Br), Peroxisomal (No4)
   1.4172e-06 prot_P51659 [extracellular] + pmet_FAOXC11BRC9BRx [peroxisome] → H2O2 [peroxisome] + NADH [peroxisome] + propanoyl-CoA [peroxisome] + 4,8 Dimethylnonanoyl Coenzyme A [peroxisome]
   Genes: HSD17B4

921. Fatty Acid Beta Oxidation (C13Br->C11Br), Peroxisomal (No2)
   12.8601 prot_O15254 [extracellular] + pmet_FAOXC13BRC11BRx [peroxisome] → acetyl-CoA [peroxisome] + H+ [peroxisome] + H2O2 [peroxisome] + NADH [peroxisome] + 2,6,10-Trimethyl Undecanoyl Coenzyme A [peroxisome]
   Genes: ACOX3

922. Fatty Acid Beta Oxidation (C13Br->C11Br), Peroxisomal (No3)
   1.5288e-07 prot_Q08426 [extracellular] + pmet_FAOXC13BRC11BRx [peroxisome] → acetyl-CoA [peroxisome] + H+ [peroxisome] + H2O2 [peroxisome] + NADH [peroxisome] + 2,6,10-Trimethyl Undecanoyl Coenzyme A [peroxisome]
   Genes: EHHADH

923. Fatty Acid Beta Oxidation (C13Br->C11Br), Peroxisomal (No4)
   1.4172e-06 prot_P51659 [extracellular] + pmet_FAOXC13BRC11BRx [peroxisome] → acetyl-CoA [peroxisome] + H+ [peroxisome] + H2O2 [peroxisome] + NADH [peroxisome] + 2,6,10-Trimethyl Undecanoyl Coenzyme A [peroxisome]
   Genes: HSD17B4

924. Fatty Acid Beta Oxidation (C15Br->C13Br), Peroxisomal (No2)
   12.8601 prot_O15254 [extracellular] + pmet_FAOXC15BRC13BRx [peroxisome] → 4,8,12-trimethyltridecanoyl-CoA [peroxisome] + H+ [peroxisome] + H2O2 [peroxisome] + NADH [peroxisome] + propanoyl-CoA [peroxisome]
   Genes: ACOX3

925. Fatty Acid Beta Oxidation (C15Br->C13Br), Peroxisomal (No3)
   1.5288e-07 prot_Q08426 [extracellular] + pmet_FAOXC15BRC13BRx [peroxisome] → 4,8,12-trimethyltridecanoyl-CoA [peroxisome] + H+ [peroxisome] + H2O2 [peroxisome] + NADH [peroxisome] + propanoyl-CoA [peroxisome]
   Genes: EHHADH

926. Fatty Acid Beta Oxidation (C15Br->C13Br), Peroxisomal (No4)
   1.4172e-06 prot_P51659 [extracellular] + pmet_FAOXC15BRC13BRx [peroxisome] → 4,8,12-trimethyltridecanoyl-CoA [peroxisome] + H+ [peroxisome] + H2O2 [peroxisome] + NADH [peroxisome] + propanoyl-CoA [peroxisome]
   Genes: HSD17B4

927. Long-Chain-Fatty-Acid- Coenzyme A Ligase (reversible) (No2)
   0.00023148 prot_O95573 [extracellular] + pmet_RE3074X_REV [peroxisome] → ATP [peroxisome] + CoA [peroxisome] + pristanic acid [peroxisome]
   Genes: ACSL3

928. Long-Chain-Fatty-Acid- Coenzyme A Ligase (reversible) (No3)
   0.00023148 prot_O14975 [extracellular] + pmet_RE3074X_REV [peroxisome] → ATP [peroxisome] + CoA [peroxisome] + pristanic acid [peroxisome]
   Genes: SLC27A2

929. Long-Chain-Fatty-Acid- Coenzyme A Ligase (reversible) (No4)
   0.00023148 prot_P33121 [extracellular] + pmet_RE3074X_REV [peroxisome] → ATP [peroxisome] + CoA [peroxisome] + pristanic acid [peroxisome]
   Genes: ACSL1

930. Long-Chain-Fatty-Acid- Coenzyme A Ligase (reversible) (No5)
   0.00023148 prot_Q9UKU0 [extracellular] + pmet_RE3074X_REV [peroxisome] → ATP [peroxisome] + CoA [peroxisome] + pristanic acid [peroxisome]
   Genes: ACSL6

931. Long-Chain-Fatty-Acid- Coenzyme A Ligase (reversible) (No6)
   0.00023148 prot_Q9ULC5 [extracellular] + pmet_RE3074X_REV [peroxisome] → ATP [peroxisome] + CoA [peroxisome] + pristanic acid [peroxisome]
   Genes: ACSL5

932. Long-Chain-Fatty-Acid- Coenzyme A Ligase (No2)
   0.0095785 prot_O95573 [extracellular] + pmet_RE3074X [peroxisome] → (2S)-pristanoyl-CoA [peroxisome] + AMP [peroxisome] + PPi [peroxisome]
   Genes: ACSL3

933. Long-Chain-Fatty-Acid- Coenzyme A Ligase (No3)
   0.0095785 prot_O14975 [extracellular] + pmet_RE3074X [peroxisome] → (2S)-pristanoyl-CoA [peroxisome] + AMP [peroxisome] + PPi [peroxisome]
   Genes: SLC27A2

934. Long-Chain-Fatty-Acid- Coenzyme A Ligase (No4)
   0.0095785 prot_P33121 [extracellular] + pmet_RE3074X [peroxisome] → (2S)-pristanoyl-CoA [peroxisome] + AMP [peroxisome] + PPi [peroxisome]
   Genes: ACSL1

935. Long-Chain-Fatty-Acid- Coenzyme A Ligase (No5)
   0.0095785 prot_Q9UKU0 [extracellular] + pmet_RE3074X [peroxisome] → (2S)-pristanoyl-CoA [peroxisome] + AMP [peroxisome] + PPi [peroxisome]
   Genes: ACSL6

936. Long-Chain-Fatty-Acid- Coenzyme A Ligase (No6)
   0.0095785 prot_Q9ULC5 [extracellular] + pmet_RE3074X [peroxisome] → (2S)-pristanoyl-CoA [peroxisome] + AMP [peroxisome] + PPi [peroxisome]
   Genes: ACSL5

937. Fatty Acid Alpha Oxidation (2-Hydroxyphytanoyl Coenzyme A) (NADP), Peroxisomal (No2)
   2.0576e-06 prot_Q9UJ83 [extracellular] + pmet_FAOXC15NADPx [peroxisome] → formyl-CoA [peroxisome] + 2 H+ [peroxisome] + NADPH [peroxisome] + pristanic acid [peroxisome]
   Genes: HACL1

938. Fatty Acid Alpha Oxidation (2-Hydroxyphytanoyl Coenzyme A) (NAD), Peroxisomal (arm)
   2-hydroxyphytanoyl-CoA + H2O + NAD+ → pmet_FAOXC15NADx  (peroxisome)
   Genes: ALDH3A2 or HACL1

939. Fatty Acid Alpha Oxidation (2-Hydroxyphytanoyl Coenzyme A) (NAD), Peroxisomal (No1)
   7.9365e-05 prot_P51648 [extracellular] + pmet_FAOXC15NADx [peroxisome] → formyl-CoA [peroxisome] + 2 H+ [peroxisome] + NADH [peroxisome] + pristanic acid [peroxisome]
   Genes: ALDH3A2

940. Fatty Acid Alpha Oxidation (2-Hydroxyphytanoyl Coenzyme A) (NAD), Peroxisomal (No2)
   2.0576e-06 prot_Q9UJ83 [extracellular] + pmet_FAOXC15NADx [peroxisome] → formyl-CoA [peroxisome] + 2 H+ [peroxisome] + NADH [peroxisome] + pristanic acid [peroxisome]
   Genes: HACL1

941. Fatty Acid Beta Oxidation (C17->C15), Mitochondrial (arm)
   CoA + FAD + H2O + heptadecanoyl-CoA + NAD+ → pmet_FAOXC17C15m  (mitochondria)
   Genes: ACADVL or HADHA or HADHB

942. Fatty Acid Beta Oxidation (C17->C15), Mitochondrial (No1)
   6.825e-06 prot_P49748 [extracellular] + pmet_FAOXC17C15m [mitochondria] → acetyl-CoA [mitochondria] + FADH2 [mitochondria] + H+ [mitochondria] + NADH [mitochondria] + pentadecanoyl-CoA [mitochondria]
   Genes: ACADVL

943. Fatty Acid Beta Oxidation (C15->C13), Mitochondrial (arm)
   CoA + FAD + H2O + NAD+ + pentadecanoyl-CoA → pmet_FAOXC15C13m  (mitochondria)
   Genes: ACADVL or HADHA or HADHB

944. Fatty Acid Beta Oxidation (C15->C13), Mitochondrial (No1)
   6.825e-06 prot_P49748 [extracellular] + pmet_FAOXC15C13m [mitochondria] → acetyl-CoA [mitochondria] + FADH2 [mitochondria] + H+ [mitochondria] + NADH [mitochondria] + Tridecanoyl Coenzyme A [mitochondria]
   Genes: ACADVL

945. Fatty Acid Beta Oxidation (C13->C11), Mitochondrial (arm)
   CoA + FAD + H2O + NAD+ + Tridecanoyl Coenzyme A → pmet_FAOXC13C11m  (mitochondria)
   Genes: ACADVL or HADHA or HADHB

946. Fatty Acid Beta Oxidation (C13->C11), Mitochondrial (No1)
   6.825e-06 prot_P49748 [extracellular] + pmet_FAOXC13C11m [mitochondria] → acetyl-CoA [mitochondria] + FADH2 [mitochondria] + H+ [mitochondria] + NADH [mitochondria] + Undecanoyl Coenzyme A [mitochondria]
   Genes: ACADVL

947. Fatty Acid Beta Oxidation (C11->C9), Mitochondrial (arm)
   CoA + FAD + H2O + NAD+ + Undecanoyl Coenzyme A → pmet_FAOXC11C9m  (mitochondria)
   Genes: ACADM or ECHS1 or HADH or ACAA2

948. Fatty Acid Beta Oxidation (C11->C9), Mitochondrial (No1)
   1.4468e-05 prot_P11310 [extracellular] + pmet_FAOXC11C9m [mitochondria] → acetyl-CoA [mitochondria] + FADH2 [mitochondria] + H+ [mitochondria] + NADH [mitochondria] + Nonanoyl Coenzyme A [mitochondria]
   Genes: ACADM

949. Fatty Acid Beta Oxidation (C9->C7), Mitochondrial (arm)
   CoA + FAD + H2O + NAD+ + Nonanoyl Coenzyme A → pmet_FAOXC9C7m  (mitochondria)
   Genes: ACADM or ECHS1 or HADH or ACAA2

950. Fatty Acid Beta Oxidation (C9->C7), Mitochondrial (No1)
   1.4468e-05 prot_P11310 [extracellular] + pmet_FAOXC9C7m [mitochondria] → acetyl-CoA [mitochondria] + FADH2 [mitochondria] + H+ [mitochondria] + NADH [mitochondria] + Heptanoyl Coenzyme A [mitochondria]
   Genes: ACADM

951. Fatty Acid Beta Oxidation (C7->C5), Mitochondrial (arm)
   CoA + FAD + H2O + NAD+ + Heptanoyl Coenzyme A → pmet_FAOXC7C5m  (mitochondria)
   Genes: ACADM or ECHS1 or HADH or ACAA2

952. Fatty Acid Beta Oxidation (C7->C5), Mitochondrial (No1)
   1.4468e-05 prot_P11310 [extracellular] + pmet_FAOXC7C5m [mitochondria] → acetyl-CoA [mitochondria] + FADH2 [mitochondria] + H+ [mitochondria] + NADH [mitochondria] + Pentanoyl Coenzyme A [mitochondria]
   Genes: ACADM

953. Fatty Acid Beta Oxidation (C5->C3), Mitochondrial (arm)
   CoA + FAD + H2O + NAD+ + Pentanoyl Coenzyme A → pmet_FAOXC5C3x  (mitochondria)
   Genes: ACADS or ECHS1 or HADH or ACAA2

954. Fatty Acid Beta Oxidation (C5->C3), Mitochondrial (No1)
   6.825e-06 prot_P16219 [extracellular] + pmet_FAOXC5C3x [mitochondria] → acetyl-CoA [mitochondria] + FADH2 [mitochondria] + H+ [mitochondria] + NADH [mitochondria] + propanoyl-CoA [mitochondria]
   Genes: ACADS

955. Fatty Acid Beta Oxidation (C5->C3), Mitochondrial (No2)
   4.9017e-08 prot_P30084 [extracellular] + pmet_FAOXC5C3x [mitochondria] → acetyl-CoA [mitochondria] + FADH2 [mitochondria] + H+ [mitochondria] + NADH [mitochondria] + propanoyl-CoA [mitochondria]
   Genes: ECHS1

956. Fatty Acid Beta Oxidation (C5->C3), Mitochondrial (No3)
   1.5288e-07 prot_Q16836 [extracellular] + pmet_FAOXC5C3x [mitochondria] → acetyl-CoA [mitochondria] + FADH2 [mitochondria] + H+ [mitochondria] + NADH [mitochondria] + propanoyl-CoA [mitochondria]
   Genes: HADH

957. Fatty Acid Beta Oxidation (C5->C3), Mitochondrial (No4)
   1.8769e-05 prot_P42765 [extracellular] + pmet_FAOXC5C3x [mitochondria] → acetyl-CoA [mitochondria] + FADH2 [mitochondria] + H+ [mitochondria] + NADH [mitochondria] + propanoyl-CoA [mitochondria]
   Genes: ACAA2

958. Fatty Acid Beta Oxidation (C7->C5), Mitochondrial (No2)
   4.9017e-08 prot_P30084 [extracellular] + pmet_FAOXC7C5m [mitochondria] → acetyl-CoA [mitochondria] + FADH2 [mitochondria] + H+ [mitochondria] + NADH [mitochondria] + Pentanoyl Coenzyme A [mitochondria]
   Genes: ECHS1

959. Fatty Acid Beta Oxidation (C7->C5), Mitochondrial (No3)
   1.5288e-07 prot_Q16836 [extracellular] + pmet_FAOXC7C5m [mitochondria] → acetyl-CoA [mitochondria] + FADH2 [mitochondria] + H+ [mitochondria] + NADH [mitochondria] + Pentanoyl Coenzyme A [mitochondria]
   Genes: HADH

960. Fatty Acid Beta Oxidation (C7->C5), Mitochondrial (No4)
   1.8769e-05 prot_P42765 [extracellular] + pmet_FAOXC7C5m [mitochondria] → acetyl-CoA [mitochondria] + FADH2 [mitochondria] + H+ [mitochondria] + NADH [mitochondria] + Pentanoyl Coenzyme A [mitochondria]
   Genes: ACAA2

961. Fatty Acid Beta Oxidation (C9->C7), Mitochondrial (No2)
   4.9017e-08 prot_P30084 [extracellular] + pmet_FAOXC9C7m [mitochondria] → acetyl-CoA [mitochondria] + FADH2 [mitochondria] + H+ [mitochondria] + NADH [mitochondria] + Heptanoyl Coenzyme A [mitochondria]
   Genes: ECHS1

962. Fatty Acid Beta Oxidation (C9->C7), Mitochondrial (No3)
   1.5288e-07 prot_Q16836 [extracellular] + pmet_FAOXC9C7m [mitochondria] → acetyl-CoA [mitochondria] + FADH2 [mitochondria] + H+ [mitochondria] + NADH [mitochondria] + Heptanoyl Coenzyme A [mitochondria]
   Genes: HADH

963. Fatty Acid Beta Oxidation (C9->C7), Mitochondrial (No4)
   1.8769e-05 prot_P42765 [extracellular] + pmet_FAOXC9C7m [mitochondria] → acetyl-CoA [mitochondria] + FADH2 [mitochondria] + H+ [mitochondria] + NADH [mitochondria] + Heptanoyl Coenzyme A [mitochondria]
   Genes: ACAA2

964. Fatty Acid Beta Oxidation (C11->C9), Mitochondrial (No2)
   4.9017e-08 prot_P30084 [extracellular] + pmet_FAOXC11C9m [mitochondria] → acetyl-CoA [mitochondria] + FADH2 [mitochondria] + H+ [mitochondria] + NADH [mitochondria] + Nonanoyl Coenzyme A [mitochondria]
   Genes: ECHS1

965. Fatty Acid Beta Oxidation (C11->C9), Mitochondrial (No3)
   1.5288e-07 prot_Q16836 [extracellular] + pmet_FAOXC11C9m [mitochondria] → acetyl-CoA [mitochondria] + FADH2 [mitochondria] + H+ [mitochondria] + NADH [mitochondria] + Nonanoyl Coenzyme A [mitochondria]
   Genes: HADH

966. Fatty Acid Beta Oxidation (C11->C9), Mitochondrial (No4)
   1.8769e-05 prot_P42765 [extracellular] + pmet_FAOXC11C9m [mitochondria] → acetyl-CoA [mitochondria] + FADH2 [mitochondria] + H+ [mitochondria] + NADH [mitochondria] + Nonanoyl Coenzyme A [mitochondria]
   Genes: ACAA2

967. Fatty Acid Beta Oxidation (C13->C11), Mitochondrial (No2)
   2.3837e-06 prot_P40939 [extracellular] + pmet_FAOXC13C11m [mitochondria] → acetyl-CoA [mitochondria] + FADH2 [mitochondria] + H+ [mitochondria] + NADH [mitochondria] + Undecanoyl Coenzyme A [mitochondria]
   Genes: HADHA

968. Fatty Acid Beta Oxidation (C13->C11), Mitochondrial (No3)
   1.8769e-05 prot_P55084 [extracellular] + pmet_FAOXC13C11m [mitochondria] → acetyl-CoA [mitochondria] + FADH2 [mitochondria] + H+ [mitochondria] + NADH [mitochondria] + Undecanoyl Coenzyme A [mitochondria]
   Genes: HADHB